A KEGG organism pathway
Organism: Xanthomonas hortorum (Prokaryotes > Bacteria > other Gammaproteobacteria > Xanthomonas) (part 1 of 2)
Projected from a reference pathway through KEGG orthologs, so not all of it need apply to this organism.

Reaction sequence 1:
1) L-Glutamate => L-Glutamyl-tRNA(Glu). tRNA(Glu) + L-Glutamate + ATP <=> L-Glutamyl-tRNA(Glu) + Diphosphate + AMP (R05578, EC 6.1.1.17). Catalysed by glutamyl-tRNA synthetase: XJ27_00510.
2) L-Glutamyl-tRNA(Glu) => (S)-4-Amino-5-oxopentanoate. L-Glutamyl-tRNA(Glu) + NADPH + H+ <=> (S)-4-Amino-5-oxopentanoate + tRNA(Glu) + NADP+ (R04109, EC 1.2.1.70). Catalysed by glutamyl-tRNA reductase: XJ27_10705.
3) (S)-4-Amino-5-oxopentanoate => 5-Aminolevulinate. 5-Aminolevulinate <=> (S)-4-Amino-5-oxopentanoate (R02272, EC 5.4.3.8). Catalysed by glutamate-1-semialdehyde 2,1-aminomutase: XJ27_20305.
4) 5-Aminolevulinate => Porphobilinogen. 2 5-Aminolevulinate <=> Porphobilinogen + 2 H2O (R00036, EC 4.2.1.24). Catalysed by porphobilinogen synthase: XJ27_14055.
5) Porphobilinogen => Hydroxymethylbilane. 4 Porphobilinogen + H2O <=> Hydroxymethylbilane + 4 Ammonia (R00084, EC 2.5.1.61). Catalysed by hydroxymethylbilane synthase: XJ27_19220.
6) Hydroxymethylbilane => Uroporphyrinogen III. Hydroxymethylbilane <=> Uroporphyrinogen III + H2O (R03165, EC 4.2.1.75). Catalysed by uroporphyrinogen-III synthase: XJ27_16765.
7) Uroporphyrinogen III => Coproporphyrinogen III. Uroporphyrinogen III <=> Coproporphyrinogen III + 4 CO2 (R03197, EC 4.1.1.37). Catalysed by uroporphyrinogen decarboxylase: XJ27_05810.
8) Coproporphyrinogen III => Protoporphyrinogen IX. Coproporphyrinogen III + Oxygen <=> Protoporphyrinogen IX + 2 CO2 + 2 H2O (R03220, EC 1.3.3.3). Catalysed by coproporphyrinogen III oxidase: XJ27_14380.
9) Protoporphyrinogen IX => Protoporphyrin. Protoporphyrinogen IX + 3 Acceptor <=> Protoporphyrin + 3 Reduced acceptor (R12605, EC 1.3.99.-). Catalysed by protoporphyrinogen IX oxidase: XJ27_07995.
10) Protoporphyrin => Heme. Protoporphyrin + Fe2+ <=> Heme + 2 H+ (R00310, EC 4.98.1.1). Catalysed by protoporphyrin/coproporphyrin ferrochelatase: XJ27_14805.

Reaction sequence 2:
1) GTP => 2,5-Diamino-6-(5-phospho-D-ribosylamino)pyrimidin-4(3H)-one. GTP + 4 H2O <=> Formate + 2,5-Diamino-6-(5-phospho-D-ribosylamino)pyrimidin-4(3H)-one + 2 Orthophosphate (R00425, EC 3.5.4.25). Catalysed by GTP cyclohydrolase II: XJ27_13020; 3,4-dihydroxy 2-butanone 4-phosphate synthase / GTP cyclohydrolase II: XJ27_11620.
2) 2,5-Diamino-6-(5-phospho-D-ribosylamino)pyrimidin-4(3H)-one => 5-Amino-6-(5'-phosphoribosylamino)uracil. 2,5-Diamino-6-(5-phospho-D-ribosylamino)pyrimidin-4(3H)-one + H2O <=> 5-Amino-6-(5'-phosphoribosylamino)uracil + Ammonia (R03459, EC 3.5.4.26). Catalysed by diaminohydroxyphosphoribosylaminopyrimidine deaminase / 5-amino-6-(5-phosphoribosylamino)uracil reductase: XJ27_11640.
3) 5-Amino-6-(5'-phosphoribosylamino)uracil => 5-Amino-6-(5'-phospho-D-ribitylamino)uracil. 5-Amino-6-(5'-phospho-D-ribitylamino)uracil + NADP+ <=> 5-Amino-6-(5'-phosphoribosylamino)uracil + NADPH + H+ (R03458, EC 1.1.1.193). Catalysed by diaminohydroxyphosphoribosylaminopyrimidine deaminase / 5-amino-6-(5-phosphoribosylamino)uracil reductase: XJ27_11640.
4) 5-Amino-6-(5'-phospho-D-ribitylamino)uracil => 5-Amino-6-(1-D-ribitylamino)uracil. 5-Amino-6-(5'-phospho-D-ribitylamino)uracil + H2O <=> 5-Amino-6-(1-D-ribitylamino)uracil + Orthophosphate (R07280, EC 3.1.3.104). Catalysed by FMN hydrolase / 5-amino-6-(5-phospho-D-ribitylamino)uracil phosphatase: XJ27_13800.
5) New starting compound: D-Ribulose 5-phosphate => L-3,4-Dihydroxybutan-2-one 4-phosphate. D-Ribulose 5-phosphate <=> L-3,4-Dihydroxybutan-2-one 4-phosphate + Formate (R07281, EC 4.1.99.12). Catalysed by 3,4-dihydroxy 2-butanone 4-phosphate synthase / GTP cyclohydrolase II: XJ27_11620.
6) 5-Amino-6-(1-D-ribitylamino)uracil + L-3,4-Dihydroxybutan-2-one 4-phosphate => 6,7-Dimethyl-8-(D-ribityl)lumazine. 5-Amino-6-(1-D-ribitylamino)uracil + L-3,4-Dihydroxybutan-2-one 4-phosphate <=> 6,7-Dimethyl-8-(D-ribityl)lumazine + 2 H2O + Orthophosphate (R04457, EC 2.5.1.78). Catalysed by 6,7-dimethyl-8-ribityllumazine synthase: XJ27_11610.
7) 6,7-Dimethyl-8-(D-ribityl)lumazine => Riboflavin. 2 6,7-Dimethyl-8-(D-ribityl)lumazine <=> Riboflavin + 5-Amino-6-(1-D-ribitylamino)uracil (R00066, EC 2.5.1.9). Catalysed by riboflavin synthase: XJ27_11625.
8) Riboflavin => FMN. ATP + Riboflavin <=> ADP + FMN (R00549, EC 2.7.1.26). Catalysed by riboflavin kinase / FMN adenylyltransferase: XJ27_08895.
9) FMN => FAD. ATP + FMN <=> Diphosphate + FAD (R00161, EC 2.7.7.2). Catalysed by riboflavin kinase / FMN adenylyltransferase: XJ27_08895.

Reaction sequence 3:
1) L-Glutamyl-tRNA(Glu) => (S)-4-Amino-5-oxopentanoate. Reaction R04109 (XJ27_10705), as in step 2 of reaction sequence 1.
2) (S)-4-Amino-5-oxopentanoate => 5-Aminolevulinate. Reaction R02272 (XJ27_20305), as in step 3 of reaction sequence 1.
3) 5-Aminolevulinate => Porphobilinogen. Reaction R00036 (XJ27_14055), as in step 4 of reaction sequence 1.
4) Porphobilinogen => Hydroxymethylbilane. Reaction R00084 (XJ27_19220), as in step 5 of reaction sequence 1.
5) Hydroxymethylbilane => Uroporphyrinogen III. Reaction R03165 (XJ27_16765), as in step 6 of reaction sequence 1.
6) Uroporphyrinogen III => Precorrin 2. 2 S-Adenosyl-L-methionine + Uroporphyrinogen III <=> 2 S-Adenosyl-L-homocysteine + Precorrin 2 (R03194, EC 2.1.1.107). Catalysed by uroporphyrin-III C-methyltransferase / precorrin-2 dehydrogenase / sirohydrochlorin ferrochelatase: XJ27_20690; uroporphyrin-III C-methyltransferase: XJ27_03625; uroporphyrin-III C-methyltransferase: XJ27_16760.
7) Precorrin 2 => Sirohydrochlorin. Precorrin 2 + NAD+ <=> Sirohydrochlorin + NADH + H+ (R03947, EC 1.3.1.76). Catalysed by uroporphyrin-III C-methyltransferase / precorrin-2 dehydrogenase / sirohydrochlorin ferrochelatase: XJ27_20690; precorrin-2 dehydrogenase: XJ27_03590.
8) Sirohydrochlorin => Siroheme. Siroheme + 2 H+ <=> Fe2+ + Sirohydrochlorin (R02864, EC 4.99.1.4). Catalysed by uroporphyrin-III C-methyltransferase / precorrin-2 dehydrogenase / sirohydrochlorin ferrochelatase: XJ27_20690.

Reaction sequence 4 (genes listed for only part of it):
1) GTP => Formamidopyrimidine nucleoside triphosphate. GTP + H2O <=> Formamidopyrimidine nucleoside triphosphate (R00428, EC 3.5.4.16). Catalysed by GTP cyclohydrolase IA: XJ27_15145; GTP cyclohydrolase IB: XJ27_02315.
2) Formamidopyrimidine nucleoside triphosphate => 2,5-Diaminopyrimidine nucleoside triphosphate. Formamidopyrimidine nucleoside triphosphate + H2O <=> 2,5-Diaminopyrimidine nucleoside triphosphate + Formate (R05046, EC 3.5.4.16). Catalysed by GTP cyclohydrolase IA: XJ27_15145; GTP cyclohydrolase IB: XJ27_02315.
3) 2,5-Diaminopyrimidine nucleoside triphosphate <=> 2,5-Diamino-6-(5'-triphosphoryl-3',4'-trihydroxy-2'-oxopentyl)-amino-4-oxopyrimidine (R05048, EC 3.5.4.16). Catalysed by GTP cyclohydrolase IA: XJ27_15145; GTP cyclohydrolase IB: XJ27_02315.
4) 2,5-Diamino-6-(5'-triphosphoryl-3',4'-trihydroxy-2'-oxopentyl)-amino-4-oxopyrimidine => 7,8-Dihydroneopterin 3'-triphosphate. 7,8-Dihydroneopterin 3'-triphosphate + H2O <=> 2,5-Diamino-6-(5'-triphosphoryl-3',4'-trihydroxy-2'-oxopentyl)-amino-4-oxopyrimidine (R04639, EC 3.5.4.16). Catalysed by GTP cyclohydrolase IA: XJ27_15145; GTP cyclohydrolase IB: XJ27_02315.
5) 7,8-Dihydroneopterin 3'-triphosphate => Dihydroneopterin phosphate. Reaction R04638. No gene is listed for this step.
6) Dihydroneopterin phosphate => 7,8-Dihydroneopterin. Reaction R04621. No gene is listed for this step.
  Alternative to steps 5-6: 7,8-Dihydroneopterin 3'-triphosphate => 7,8-Dihydroneopterin. 7,8-Dihydroneopterin 3'-triphosphate + 3 H2O <=> 7,8-Dihydroneopterin + 3 Orthophosphate (R04620, EC 3.1.3.1). Catalysed by alkaline phosphatase: XJ27_07475; alkaline phosphatase D: XJ27_14520, XJ27_14525.
7) 7,8-Dihydroneopterin => 6-(Hydroxymethyl)-7,8-dihydropterin. 7,8-Dihydroneopterin <=> Glycolaldehyde + 6-(Hydroxymethyl)-7,8-dihydropterin (R03504, EC 4.1.2.25). Catalysed by 7,8-dihydroneopterin aldolase/epimerase/oxygenase: XJ27_13390.
8) 6-(Hydroxymethyl)-7,8-dihydropterin => 6-Hydroxymethyl-7,8-dihydropterin diphosphate. ATP + 6-(Hydroxymethyl)-7,8-dihydropterin <=> AMP + 6-Hydroxymethyl-7,8-dihydropterin diphosphate (R03503, EC 2.7.6.3). Catalysed by 2-amino-4-hydroxy-6-hydroxymethyldihydropteridine diphosphokinase: XJ27_02330, XJ27_19545.
9) From the product of step 7: 6-(Hydroxymethyl)-7,8-dihydropterin => Dihydropteroate. 6-(Hydroxymethyl)-7,8-dihydropterin + 4-Aminobenzoate <=> Dihydropteroate + H2O (R03066, EC 2.5.1.15). Catalysed by dihydropteroate synthase: XJ27_02075.
10) From the product of step 8: 6-Hydroxymethyl-7,8-dihydropterin diphosphate => Dihydropteroate. 6-Hydroxymethyl-7,8-dihydropterin diphosphate + 4-Aminobenzoate <=> Diphosphate + Dihydropteroate (R03067, EC 2.5.1.15). Catalysed by dihydropteroate synthase: XJ27_02075.
11) Dihydropteroate => Dihydrofolate. ATP + Dihydropteroate + L-Glutamate <=> ADP + Orthophosphate + Dihydrofolate (R02237, EC 6.3.2.12, 6.3.2.17). Catalysed by dihydrofolate synthase / folylpolyglutamate synthase: XJ27_10290.
12) Dihydrofolate <=> Tetrahydrofolate. Tetrahydrofolate + NAD+ <=> Dihydrofolate + NADH + H+ (R00936, EC 1.5.1.3). Catalysed by dihydrofolate reductase: XJ27_11115. Alternatively: Tetrahydrofolate + NADP+ <=> Dihydrofolate + NADPH + H+ (R00939, EC 1.5.1.3). Catalysed by dihydrofolate reductase: XJ27_11115.

Reaction sequence 5:
1) UMP <=> UDP. ATP + UMP <=> ADP + UDP (R00158, EC 2.7.4.22). Catalysed by uridylate kinase: XJ27_07915.
2) UDP <=> UTP. ATP + UDP <=> ADP + UTP (R00156, EC 2.7.4.6). Catalysed by nucleoside-diphosphate kinase: XJ27_03515.
3) UTP => CTP. ATP + UTP + Ammonia <=> ADP + Orthophosphate + CTP (R00571, EC 6.3.4.2). Catalysed by CTP synthase: XJ27_01990. Alternatively: ATP + UTP + L-Glutamine + H2O <=> ADP + Orthophosphate + CTP + L-Glutamate (R00573, EC 6.3.4.2). Catalysed by CTP synthase: XJ27_01990.
4) CTP <=> CDP. ATP + CDP <=> ADP + CTP (R00570, EC 2.7.4.6). Catalysed by nucleoside-diphosphate kinase: XJ27_03515.

Reaction sequence 6:
1) L-Valine <=> 3-Methyl-2-oxobutanoic acid. L-Valine + 2-Oxoglutarate <=> 3-Methyl-2-oxobutanoic acid + L-Glutamate (R01214, EC 2.6.1.42). Catalysed by branched-chain amino acid aminotransferase: XJ27_10785.
2) 3-Methyl-2-oxobutanoic acid => 2-Dehydropantoate. 5,10-Methylenetetrahydrofolate + 3-Methyl-2-oxobutanoic acid + H2O <=> Tetrahydrofolate + 2-Dehydropantoate (R01226, EC 2.1.2.11). Catalysed by 3-methyl-2-oxobutanoate hydroxymethyltransferase: XJ27_02335.
3) 2-Dehydropantoate => (R)-Pantoate. (R)-Pantoate + NADP+ <=> 2-Dehydropantoate + NADPH + H+ (R02472, EC 1.1.1.169). Catalysed by 2-dehydropantoate 2-reductase: XJ27_14175.
4) New starting compound: L-Aspartate => beta-Alanine. L-Aspartate <=> beta-Alanine + CO2 (R00489, EC 4.1.1.11). Catalysed by aspartate 1-decarboxylase: XJ27_02345.
5) (R)-Pantoate + beta-Alanine => Pantothenate. ATP + (R)-Pantoate + beta-Alanine <=> AMP + Diphosphate + Pantothenate (R02473, EC 6.3.2.1). Catalysed by pantoate--beta-alanine ligase: XJ27_02340.

Reaction sequence 7:
1) Pantothenate => D-4'-Phosphopantothenate. ATP + Pantothenate <=> ADP + D-4'-Phosphopantothenate (R03018, EC 2.7.1.33). Catalysed by type III pantothenate kinase: XJ27_13950.
2) D-4'-Phosphopantothenate => (R)-4'-Phosphopantothenoyl-L-cysteine. CTP + D-4'-Phosphopantothenate + L-Cysteine <=> CMP + Diphosphate + (R)-4'-Phosphopantothenoyl-L-cysteine (R04231, EC 6.3.2.5). Catalysed by phosphopantothenoylcysteine decarboxylase / phosphopantothenate---cysteine ligase: XJ27_13600.
3) (R)-4'-Phosphopantothenoyl-L-cysteine => Pantetheine 4'-phosphate. (R)-4'-Phosphopantothenoyl-L-cysteine <=> Pantetheine 4'-phosphate + CO2 (R03269, EC 4.1.1.36). Catalysed by phosphopantothenoylcysteine decarboxylase / phosphopantothenate---cysteine ligase: XJ27_13600.
4) Pantetheine 4'-phosphate => Dephospho-CoA. ATP + Pantetheine 4'-phosphate <=> Diphosphate + Dephospho-CoA (R03035, EC 2.7.7.3). Catalysed by pantetheine-phosphate adenylyltransferase: XJ27_06475.
5) Dephospho-CoA => CoA. ATP + Dephospho-CoA <=> ADP + CoA (R00130, EC 2.7.1.24). Catalysed by dephospho-CoA kinase: XJ27_20970.

Reaction sequence 8:
1) Pimeloyl-[acyl-carrier protein] => 8-Amino-7-oxononanoate. Pimeloyl-[acyl-carrier protein] + L-Alanine <=> 8-Amino-7-oxononanoate + Acyl-carrier protein + CO2 (R10124, EC 2.3.1.47). Catalysed by 8-amino-7-oxononanoate synthase: XJ27_17750.
2) New starting compound: Pimeloyl-CoA => 8-Amino-7-oxononanoate. Pimeloyl-CoA + L-Alanine <=> 8-Amino-7-oxononanoate + CoA + CO2 (R03210, EC 2.3.1.47). Catalysed by 8-amino-7-oxononanoate synthase: XJ27_17750.
3) 8-Amino-7-oxononanoate => 7,8-Diaminononanoate. S-Adenosyl-L-methionine + 8-Amino-7-oxononanoate <=> S-Adenosyl-4-methylthio-2-oxobutanoate + 7,8-Diaminononanoate (R03231, EC 2.6.1.62). Catalysed by adenosylmethionine---8-amino-7-oxononanoate aminotransferase: XJ27_21845.
4) 7,8-Diaminononanoate => Dethiobiotin. ATP + 7,8-Diaminononanoate + CO2 <=> ADP + Orthophosphate + Dethiobiotin (R03182, EC 6.3.3.3). Catalysed by dethiobiotin synthetase: XJ27_12165.
5) Dethiobiotin => Biotin. Dethiobiotin + Sulfur donor + 2 S-Adenosyl-L-methionine + 2 e- + 2 H+ <=> Biotin + 2 L-Methionine + 2 5'-Deoxyadenosine (R01078, EC 2.8.1.6). Catalysed by biotin synthase: XJ27_17755.

Reaction sequence 9:
1) IMP => N6-(1,2-Dicarboxyethyl)-AMP. GTP + IMP + L-Aspartate <=> GDP + Orthophosphate + N6-(1,2-Dicarboxyethyl)-AMP (R01135, EC 6.3.4.4). Catalysed by adenylosuccinate synthase: XJ27_09430.
2) N6-(1,2-Dicarboxyethyl)-AMP => AMP. N6-(1,2-Dicarboxyethyl)-AMP <=> Fumarate + AMP (R01083, EC 4.3.2.2). Catalysed by adenylosuccinate lyase: XJ27_01025.
3) AMP => ADP. ATP + AMP <=> 2 ADP (R00127, EC 2.7.4.3). Catalysed by adenylate kinase: XJ27_20210.
4) ADP => ATP. ATP + NDP <=> ADP + Nucleoside triphosphate (R00331, EC 2.7.4.6). Catalysed by nucleoside-diphosphate kinase: XJ27_03515.

Reaction sequence 10:
1) Octanoyl-[acp] => [Lipoyl-carrier protein E2]-N6-octanoyl-L-lysine. Octanoyl-[acp] + Lipoyl-carrier protein E2 <=> [Lipoyl-carrier protein E2]-N6-octanoyl-L-lysine + Acyl-carrier protein (R12427, EC 2.3.1.181). Catalysed by lipoyl(octanoyl) transferase: XJ27_19455.
2) [Lipoyl-carrier protein E2]-N6-octanoyl-L-lysine => Enzyme N6-(dihydrolipoyl)lysine. [Lipoyl-carrier protein E2]-N6-octanoyl-L-lysine + [Fe-S] cluster scaffold protein carrying a [4Fe-4S]2+ cluster + 2 S-Adenosyl-L-methionine + 2 Reduced [2Fe-2S] ferredoxin + 8 H+ <=> Enzyme N6-(dihydrolipoyl)lysine + [Fe-S] cluster scaffold protein + 2 Hydrogen sulfide + 4 Fe2+ + 2 L-Methionine + 2 5'-Deoxyadenosine + 2 Oxidized [2Fe-2S] ferredoxin (R12423, EC 2.8.1.8). Catalysed by lipoyl synthase: XJ27_19460.
3) From the substrate of step 1: Octanoyl-[acp] => [Glycine cleavage system H]-N6-octanoyl-L-lysine. Octanoyl-[acp] + Glycine cleavage system H <=> [Glycine cleavage system H]-N6-octanoyl-L-lysine + Acyl-carrier protein (R12428, EC 2.3.1.181). Catalysed by lipoyl(octanoyl) transferase: XJ27_19455.
4) [Glycine cleavage system H]-N6-octanoyl-L-lysine => Dihydrolipoylprotein. [Glycine cleavage system H]-N6-octanoyl-L-lysine + [Fe-S] cluster scaffold protein carrying a [4Fe-4S]2+ cluster + 2 S-Adenosyl-L-methionine + 2 Reduced [2Fe-2S] ferredoxin + 8 H+ <=> Dihydrolipoylprotein + [Fe-S] cluster scaffold protein + 2 Hydrogen sulfide + 4 Fe2+ + 2 L-Methionine + 2 5'-Deoxyadenosine + 2 Oxidized [2Fe-2S] ferredoxin (R12424, EC 2.8.1.8). Catalysed by lipoyl synthase: XJ27_19460.

Reaction sequence 11:
1) L-Glutamate => gamma-L-Glutamyl-L-cysteine. ATP + L-Glutamate + L-Cysteine <=> ADP + Orthophosphate + gamma-L-Glutamyl-L-cysteine (R00894, EC 6.3.2.2). Catalysed by glutamate---cysteine ligase: XJ27_19745.
2) gamma-L-Glutamyl-L-cysteine => Glutathione. ATP + gamma-L-Glutamyl-L-cysteine + Glycine <=> ADP + Orthophosphate + Glutathione (R00497, EC 6.3.2.3). Catalysed by glutathione synthase: XJ27_21590.

Reaction sequence 12 (genes listed for only part of it):
1) Malonyl-[acyl-carrier protein] => Malonyl-[acp] methyl ester. S-Adenosyl-L-methionine + Malonyl-[acyl-carrier protein] <=> S-Adenosyl-L-homocysteine + Malonyl-[acp] methyl ester (R09543, EC 2.1.1.197). Catalysed by malonyl-CoA O-methyltransferase: XJ27_01890, XJ27_17735.
2) Malonyl-[acp] methyl ester => 3-Ketoglutaryl-[acp] methyl ester. Malonyl-[acp] methyl ester + Malonyl-[acyl-carrier protein] <=> 3-Ketoglutaryl-[acp] methyl ester + CO2 + Acyl-carrier protein (R10115, EC 2.3.1.179, 2.3.1.41). Catalysed by 3-oxoacyl-[acyl-carrier-protein] synthase I: XJ27_12205, XJ27_14280; 3-oxoacyl-[acyl-carrier-protein] synthase II: XJ27_09580.
3) 3-Ketoglutaryl-[acp] methyl ester => 3-Hydroxyglutaryl-[acp] methyl ester. 3-Ketoglutaryl-[acp] methyl ester + NADPH + H+ <=> 3-Hydroxyglutaryl-[acp] methyl ester + NADP+ (R10116, EC 1.1.1.100). Catalysed by 3-oxoacyl-[acyl-carrier protein] reductase: fabG (XJ27_09590), XJ27_14300, XJ27_17740.
4) 3-Hydroxyglutaryl-[acp] methyl ester => Enoylglutaryl-[acp] methyl ester. 3-Hydroxyglutaryl-[acp] methyl ester <=> Enoylglutaryl-[acp] methyl ester + H2O (R10117, EC 4.2.1.59). Catalysed by 3-hydroxyacyl-[acyl-carrier-protein] dehydratase: XJ27_07960.
5) Enoylglutaryl-[acp] methyl ester => Glutaryl-[acp] methyl ester. Reaction R10118. No gene is listed for this step.
6) Glutaryl-[acp] methyl ester => 3-Ketopimeloyl-[acp] methyl ester. Glutaryl-[acp] methyl ester + Malonyl-[acyl-carrier protein] <=> 3-Ketopimeloyl-[acp] methyl ester + CO2 + Acyl-carrier protein (R10119, EC 2.3.1.179, 2.3.1.41). Catalysed by 3-oxoacyl-[acyl-carrier-protein] synthase I: XJ27_12205, XJ27_14280; 3-oxoacyl-[acyl-carrier-protein] synthase II: XJ27_09580.
7) 3-Ketopimeloyl-[acp] methyl ester => 3-Hydroxypimeloyl-[acp] methyl ester. 3-Ketopimeloyl-[acp] methyl ester + NADPH + H+ <=> 3-Hydroxypimeloyl-[acp] methyl ester + NADP+ (R10120, EC 1.1.1.100). Catalysed by 3-oxoacyl-[acyl-carrier protein] reductase: fabG, XJ27_14300, XJ27_17740.
8) 3-Hydroxypimeloyl-[acp] methyl ester => Enoylpimeloyl-[acp] methyl ester. 3-Hydroxypimeloyl-[acp] methyl ester <=> Enoylpimeloyl-[acp] methyl ester + H2O (R10121, EC 4.2.1.59). Catalysed by 3-hydroxyacyl-[acyl-carrier-protein] dehydratase: XJ27_07960.
9) Enoylpimeloyl-[acp] methyl ester => Pimeloyl-[acyl-carrier protein] methyl ester. Reaction R10122. No gene is listed for this step.
10) Pimeloyl-[acyl-carrier protein] methyl ester => Pimeloyl-[acyl-carrier protein]. Pimeloyl-[acyl-carrier protein] methyl ester + H2O <=> Pimeloyl-[acyl-carrier protein] + Methanol (R09725, EC 3.1.1.85). Catalysed by pimeloyl-[acyl-carrier protein] methyl ester esterase: XJ27_17745.

Reaction sequence 13:
1) Chorismate <=> 4-Hydroxybenzoate. 4-Hydroxybenzoate + Pyruvate <=> Chorismate (R01302, EC 4.1.3.40). Catalysed by chorismate lyase / 3-hydroxybenzoate synthase: XJ27_14355.

Name of this pathway: Biosynthesis of cofactors - Xanthomonas hortorum
KEGG pathway xhr01240
Class: Pathway map
